Path2Models BMID000000142226: Butanoate metabolism
Organism: Azoarcus sp. KH32C
26 reactions and 89 genes.
The model assigns no subsystems; reactions are grouped by the KEGG pathway of their KEGG reaction, so a group may be only a fragment of its pathway. Arrows are two-way because the pipeline did not curate directions.

1. Butanoyl-CoA:oxygen 2-oxidoreductase, EC 1.3.3.6, 1.3.8.1, 1.3.8.7, 1.3.99.-, 1.3.99.2, 1.3.99.3
   H(+) + crotonoyl-CoA(4-) + FADH2 <=> H(+) + butanoyl-CoA + FAD  (intracellular)
   Genes: AZKH_4268
   KEGG R01175

2. Butanoyl-CoA:acetate CoA-transferase, EC 2.8.3.8
   acetyl-CoA(4-) + butyrate <=> butanoyl-CoA + acetate  (intracellular)
   Genes: AZKH_p0588
   KEGG R01179

3. Butanoyl-CoA:(acceptor) 2,3-oxidoreductase, EC 1.3.1.44, 1.3.8.1, 1.3.99.2
   H(+) + NADH(2-) + crotonoyl-CoA(4-) <=> butanoyl-CoA + NAD(+)  (intracellular)
   Genes: AZKH_4268
   KEGG R01171

4. Butanoate:CoA ligase (AMP-forming), EC 6.2.1.2, 6.2.1.30
   diphosphate(3-) + AMP + butanoyl-CoA <=> CoA + ATP + butyrate  (intracellular)
   Genes: AZKH_p0588
   KEGG R01176

5. (S)-3-Hydroxybutanoyl-CoA:NAD+ oxidoreductase, EC 1.1.1.157, 1.1.1.211, 1.1.1.35
   H(+) + NADH(2-) + acetoacetyl-CoA(4-) <=> (S)-3-hydroxybutanoyl-CoA(4-) + NAD(+)  (intracellular)
   Genes: AZKH_2337 or AZKH_4263 or AZKH_4266 or AZKH_p0069 or AZKH_0411 or AZKH_1856 or AZKH_2291 or AZKH_2351 or AZKH_3127 or AZKH_3413 or AZKH_4504 or AZKH_p0481
   KEGG R01975

6. (S)-3-Hydroxybutanoyl-CoA hydro-lyase, EC 4.2.1.-, 4.2.1.116, 4.2.1.17, 4.2.1.55
   H2O + crotonoyl-CoA(4-) <=> (S)-3-hydroxybutanoyl-CoA(4-)  (intracellular)
   Genes: AZKH_0739 or AZKH_1857 or AZKH_4266 or AZKH_4506
   KEGG R03026

7. (S)-3-Hydroxybutanoyl-CoA 3-epimerase, EC 5.1.2.3
   (R)-3-hydroxybutanoyl-CoA(4-) <=> (S)-3-hydroxybutanoyl-CoA(4-)  (intracellular)
   Genes: AZKH_4266
   KEGG R03276

8. (S)-3-Hydroxybutanoyl-CoA:NADP+ oxidoreductase, EC 1.1.1.157, 1.1.1.35
   H(+) + acetoacetyl-CoA(4-) + NADPH <=> (S)-3-hydroxybutanoyl-CoA(4-) + NADP(+)  (intracellular)
   Genes: AZKH_0411 or AZKH_1856 or AZKH_2291 or AZKH_2351 or AZKH_3127 or AZKH_3413 or AZKH_4504 or AZKH_p0481 or AZKH_2337 or AZKH_4263 or AZKH_4266 or AZKH_p0069
   KEGG R01976

9. Succinate-semialdehyde:NADP+ oxidoreductase, EC 1.2.1.16, 1.2.1.79
   2 H(+) + succinate(2-) + NADPH <=> 4-oxobutanoate + H2O + NADP(+)  (intracellular)
   Genes: AZKH_2557
   KEGG R00714

10. (R)-3-Hydroxybutanoyl-CoA:NADP+ oxidoreductase, EC 1.1.1.36
   H(+) + acetoacetyl-CoA(4-) + NADPH <=> (R)-3-hydroxybutanoyl-CoA(4-) + NADP(+)  (intracellular)
   Genes: AZKH_3138 or AZKH_3139
   KEGG R01977

11. R04254, EC 2.3.1.-
   CoA + poly(3-hydroxybutyrate) <=> (R)-3-hydroxybutanoyl-CoA(4-)  (intracellular)
   Genes: AZKH_0507 or AZKH_3140 or AZKH_3211 or AZKH_p0452
   KEGG R04254

12. Succinate-semialdehyde:NAD+ oxidoreductase, EC 1.2.1.16, 1.2.1.24
   2 H(+) + NADH(2-) + succinate(2-) <=> 4-oxobutanoate + H2O + NAD(+)  (intracellular)
   Genes: AZKH_2557
   KEGG R00713

13. (R)-3-Hydroxybutanoate:NAD+ oxidoreductase, EC 1.1.1.30
   (R)-3-hydroxybutanoate + NAD(+) <=> H(+) + NADH(2-) + acetoacetate  (intracellular)
   Genes: AZKH_2574
   KEGG R01361

14. (S)-3-hydroxy-3-methylglutaryl-CoA acetoacetate-lyase (acetyl-CoA-forming), EC 4.1.3.4
   acetoacetate + acetyl-CoA(4-) <=> (3S)-3-hydroxy-3-methylglutaryl-CoA(5-)  (intracellular)
   Genes: AZKH_0515
   KEGG R01360

15. succinyl-CoA:acetoacetate CoA-transferase, EC 2.8.3.5
   acetoacetate + succinyl-CoA(5-) <=> acetoacetyl-CoA(4-) + succinate(2-)  (intracellular)
   Genes: AZKH_0569 or AZKH_3174 or AZKH_3175
   KEGG R00410

16. Acetyl-CoA:acetyl-CoA C-acetyltransferase, EC 2.3.1.16, 2.3.1.9
   CoA + acetoacetyl-CoA(4-) <=> 2 acetyl-CoA(4-)  (intracellular)
   Genes: AZKH_0512 or AZKH_1732 or AZKH_2164 or AZKH_2284 or AZKH_2336 or AZKH_2350 or AZKH_2984 or AZKH_3176 or AZKH_3412 or AZKH_4267 or AZKH_p0343 or AZKH_p0480
   KEGG R00238

17. pyruvate:ferredoxin 2-oxidoreductase (CoA-acetylating), EC 1.2.7.-, 1.2.7.1
   H(+) + CO(2) + reduced ferredoxin + acetyl-CoA(4-) <=> CoA + oxidized ferredoxin + pyruvate  (intracellular)
   Genes: AZKH_2897 or AZKH_2899 or AZKH_2900 or AZKH_2901 or AZKH_1445 or AZKH_1446 or AZKH_1447 or AZKH_1505 or AZKH_1506 or AZKH_1507 or AZKH_1826 or AZKH_1971 or AZKH_2270 or AZKH_2271 or AZKH_2273 or AZKH_3300 or AZKH_3301 or AZKH_3302 or AZKH_3813 or AZKH_3814 or AZKH_3815 or AZKH_4462 or AZKH_4463
   KEGG R01196

18. pyruvate:pyruvate acetaldehydetransferase (decarboxylating), EC 2.2.1.6, 4.1.3.18
   H(+) + 2 pyruvate <=> CO(2) + 2-acetyllactate  (intracellular)
   Genes: AZKH_1438 or AZKH_1954 or AZKH_3120 or AZKH_3121 or AZKH_3467 or AZKH_3468 or AZKH_p0291 or AZKH_p0544
   KEGG R00006, R00226

19. (R)-Malate:NAD+ oxidoreductase (decarboxylating), EC 1.1.1.83
   (R)-malate(2-) + NAD(+) <=> NADH(2-) + CO(2) + pyruvate  (intracellular)
   Genes: AZKH_2527
   KEGG R00215

20. Acetyl-CoA:formate C-acetyltransferase, EC 1.97.1.4, 2.3.1.54
   CoA + pyruvate <=> acetyl-CoA(4-) + formate  (intracellular)
   Genes: AZKH_1971 or AZKH_1445 or AZKH_1446 or AZKH_1447 or AZKH_1505 or AZKH_1506 or AZKH_1507 or AZKH_1826 or AZKH_2270 or AZKH_2271 or AZKH_2273 or AZKH_2897 or AZKH_2899 or AZKH_2900 or AZKH_2901 or AZKH_3300 or AZKH_3301 or AZKH_3302 or AZKH_3813 or AZKH_3814 or AZKH_3815 or AZKH_4462 or AZKH_4463
   KEGG R00212

21. 4-aminobutyrate transaminase (pyruvate dependent), EC 2.6.1.-, 2.6.1.96
   4-oxobutanoate + L-alanine zwitterion <=> 4-aminobutanoate + pyruvate  (intracellular)
   Genes: AZKH_p0633
   KEGG R10178

22. 4-aminobutanoate:2-oxoglutarate aminotransferase, EC 2.6.1.19
   4-oxobutanoate + L-glutamate <=> 4-aminobutanoate + 2-oxoglutarate  (intracellular)
   Genes: AZKH_p0633
   KEGG R01648

23. Acetoacetate:CoA ligase (AMP-forming), EC 6.2.1.16
   diphosphate(3-) + acetoacetyl-CoA(4-) + AMP <=> CoA + acetoacetate + ATP  (intracellular)
   Genes: AZKH_2691 or AZKH_3280
   KEGG R01357

24. Succinate:ubiquinone oxidoreductase, EC 1.3.5.1
   succinate(2-) + Ubiquinone <=> Ubiquinol + fumarate(2-)  (intracellular)
   Genes: AZKH_0529 or AZKH_0530 or AZKH_0531 or AZKH_0532 or AZKH_1818 or AZKH_1819 or AZKH_1820 or AZKH_1821 or AZKH_p0096 or AZKH_p0097 or AZKH_p0098
   KEGG R02164

25. Maleate cis-trans-isomerase, EC 5.2.1.1
   fumarate(2-) <=> maleate(2-)  (intracellular)
   Genes: AZKH_1740
   KEGG R01087

26. (R)-3-((R)-3-Hydroxybutanoyloxy)-butanoate hydroxybutanoylhydrolase, EC 3.1.1.22
   H2O + (R)-3-[(R)-3-hydroxybutanoyloxy]butanoate <=> H(+) + 2 (R)-3-hydroxybutanoate  (intracellular)
   Genes: AZKH_3314
   KEGG R00048